P_copri_DSM18205 (cumbof/muODE): isopropanol biosynthesis (engineered)
Organism: an organism or community that the file does not name
23 reactions and 2 genes.

reaction | equation | compartment | EC | gene rule | PMID
rxn00598_c0: Succinyl-CoA:acetyl-CoA C-acyltransferase | CoA + 3-Oxoadipyl-CoA → Acetyl-CoA + Succinyl-CoA | cytosol | 2.3.1.16, 2.3.1.9 | NZ_GG662010_1_112 or NZ_GG662010_1_115 | -
rxn00178_c0: Acetyl-CoA:acetyl-CoA C-acetyltransferase | 2 Acetyl-CoA ⇌ CoA + Acetoacetyl-CoA | cytosol | 2.3.1.16, 2.3.1.9 | NZ_GG662010_1_112 or NZ_GG662010_1_115 | -
rxn00676_c0: acetyl-CoA:propanoyl-CoA 2-C-acetyltransferase | Acetyl-CoA + Propionyl-CoA ⇌ CoA + 2-Methylacetoacetyl-CoA | cytosol | 2.3.1.16, 2.3.1.9 | NZ_GG662010_1_112 or NZ_GG662010_1_115 | -
rxn00874_c0: butanoyl-CoA:acetyl-CoA C-butanoyltransferase | Acetyl-CoA + Butyryl-CoA ⇌ CoA + 3-Oxohexanoyl-CoA | cytosol | 2.3.1.16, 2.3.1.9 | NZ_GG662010_1_112 or NZ_GG662010_1_115 | -
rxn02680_c0: Octanoyl-CoA:acetyl-CoA C-acyltransferase | Acetyl-CoA + Octanoyl-CoA ⇌ CoA + 3-Oxodecanoyl-CoA | cytosol | 2.3.1.16, 2.3.1.9 | NZ_GG662010_1_112 or NZ_GG662010_1_115 | -
rxn02804_c0: myristoyl-CoA:acetylCoA C-myristoyltransferase | Acetyl-CoA + Myristoyl-CoA ⇌ CoA + 3-Oxopalmitoyl-CoA | cytosol | 2.3.1.16, 2.3.1.9 | NZ_GG662010_1_112 or NZ_GG662010_1_115 | -
rxn03243_c0: Decanoyl-CoA:acetyl-CoA C-acyltransferase | Acetyl-CoA + Decanoyl-CoA ⇌ CoA + 3-Oxododecanoyl-CoA | cytosol | 2.3.1.16, 2.3.1.9 | NZ_GG662010_1_112 or NZ_GG662010_1_115 | -
rxn03248_c0: Hexanoyl-CoA:acetyl-CoA C-acyltransferase | Acetyl-CoA + Hexanoyl-CoA ⇌ CoA + 3-Oxooctanoyl-CoA | cytosol | 2.3.1.16, 2.3.1.9 | NZ_GG662010_1_112 or NZ_GG662010_1_115 | -
rxn03796_c0: rxn03796 | CoA + Benzoyl acetyl-CoA ⇌ H+ + Acetyl-CoA + Benzoyl-CoA | cytosol | 2.3.1.16, 2.3.1.9 | NZ_GG662010_1_112 or NZ_GG662010_1_115 | -
rxn05831_c0: Acyl-CoA:acetyl-CoA C-acyltransferase | Acetyl-CoA + Acyl-CoA ⇌ CoA + 3-Oxoacyl-CoA | cytosol | 2.3.1.16, 2.3.1.9 | NZ_GG662010_1_112 or NZ_GG662010_1_115 | -
rxn05938_c0: pyruvate ferredoxin oxidoreductase | H+ + CO2 + Acetyl-CoA + 2 Reducedferredoxin ⇌ Pyruvate + CoA + 2 Oxidizedferredoxin | cytosol | 1.2.7.1 | - | -
rxn10951_c0: PDH2 | 2 H+ + Pyruvate + FMN + CoA → CO2 + Acetyl-CoA + FMNH2 | cytosol | 1.2.7.1 | - | -
rxn06510_c0: Lauroyl-CoA:acetyl-CoA C-acyltransferase | Acetyl-CoA + Lauroyl-CoA ⇌ CoA + 3-Oxotetradecanoyl-CoA | cytosol | 2.3.1.16, 2.3.1.9 | NZ_GG662010_1_112 or NZ_GG662010_1_115 | -
rxn07681_c0: rxn07681 | Acetyl-CoA + OPC6-CoA ⇌ CoA + 3-Oxo-OPC8-CoA | cytosol | 2.3.1.16, 2.3.1.9 | NZ_GG662010_1_112 or NZ_GG662010_1_115 | -
rxn07685_c0: rxn07685 | Acetyl-CoA + OPC4-CoA ⇌ CoA + 3-Oxo-OPC6-CoA | cytosol | 2.3.1.16, 2.3.1.9 | NZ_GG662010_1_112 or NZ_GG662010_1_115 | -
rxn07689_c0: rxn07689 | Acetyl-CoA + (+)-7-Isojasmonic acid CoA ⇌ CoA + 3-Oxo-OPC4-CoA | cytosol | 2.3.1.16, 2.3.1.9 | NZ_GG662010_1_112 or NZ_GG662010_1_115 | -
rxn07727_c0: rxn07727 | Acetyl-CoA + (4Z,7Z,10Z,13Z,16Z,19Z)-Docosahexaenoyl-CoA ⇌ CoA + (6Z,9Z,12Z,15Z,18Z,21Z)-3-Oxotetracosahexa-6,9,12,15,18,21-enoyl-CoA | cytosol | 2.3.1.16, 2.3.1.9 | NZ_GG662010_1_112 or NZ_GG662010_1_115 | -
rxn07743_c0: rxn07743 | Acetyl-CoA + (4Z,7Z,10Z,13Z,16Z)-Docosapentaenoyl-CoA ⇌ CoA + (6Z,9Z,12Z,15Z,18Z)-3-Oxotetracosapenta-6,9,12,15,18-enoyl-CoA | cytosol | 2.3.1.16, 2.3.1.9 | NZ_GG662010_1_112 or NZ_GG662010_1_115 | -
rxn07880_c0: 7-methyl-3-oxo-6-octenoyl-CoA:acetyl-CoA C-acyltransferase | CoA + 7-Methyl-3-oxo-6-octenoyl-CoA ⇌ Acetyl-CoA + 5-Methylhex-4-enoyl-CoA | cytosol | 2.3.1.16, 2.3.1.9 | NZ_GG662010_1_112 or NZ_GG662010_1_115 | -
rxn07884_c0: 3-methylcrotonyl-CoA:acetyl-CoA C-acyltransferase | CoA + 5-Methyl-3-oxo-4-hexenoyl-CoA ⇌ H+ + Acetyl-CoA + Dimethylacryloyl-CoA | cytosol | 2.3.1.16, 2.3.1.9 | NZ_GG662010_1_112 or NZ_GG662010_1_115 | -
rxn05940_c0: 2-oxobutanoate:ferredoxin 2-oxidoreductase (CoA-propionylating) | CoA + 2-Oxobutyrate + 2 Oxidizedferredoxin → H+ + CO2 + Propionyl-CoA + 2 Reducedferredoxin | cytosol | 1.2.7.1 | - | -
rxn03288_c0: acetyl-CoA C-acyltransferase, putative / 3-ketoacyl-CoA thiolase, putative | CoA + 3alpha,7alpha-Dihydroxy-5beta-24-oxocholestanoyl-CoA → Propionyl-CoA + Chenodeoxyglycocholoyl-CoA | cytosol | 2.3.1.16, 2.3.1.9 | NZ_GG662010_1_112 or NZ_GG662010_1_115 | -
rxn08767_c0: 3-ketoacyl-CoA thiolase | CoA + 3-Oxostearoyl-CoA → H+ + Acetyl-CoA + Palmitoyl-CoA | cytosol | 2.3.1.16, 2.3.1.9 | NZ_GG662010_1_112 or NZ_GG662010_1_115 | -

Genes: NZ_GG662010_1_112, NZ_GG662010_1_115